Glutathione metabolism in Crinalium epipsammum PCC 9333
Subsystem of Path2Models BMID000000142167, a genome-scale metabolic model of Crinalium epipsammum PCC 9333. It holds 15 reactions and 20 genes.
The model assigns no subsystems; reactions are grouped by the KEGG pathway of their KEGG reaction, so a group may be only a fragment of its pathway. Arrows are two-way because the pipeline did not curate directions.

1. 6-phospho-D-gluconate:NADP+ 2-oxidoreductase (decarboxylating), EC 1.1.1.-, 1.1.1.44
   CO(2) + D-ribulose 5-phosphate(2-) + NADPH <=> 6-phosphonatooxy-D-gluconate + NADP(+)  (intracellular)
   Genes: Cri9333_2175

2. D-glucose-6-phosphate:NADP+ 1-oxidoreductase, EC 1.1.1.49
   H(+) + 6-O-phosphono-D-glucono-1,5-lactone + NADPH <=> NADP(+) + beta-D-glucose 6-phosphate(2-)  (intracellular)
   Genes: Cri9333_3609

3. Isocitrate:NADP+ oxidoreductase (decarboxylating), EC 1.1.1.42
   CO(2) + 2-oxoglutarate + NADPH <=> NADP(+) + isocitrate(3-)  (intracellular)
   Genes: Cri9333_3205

4. glutathione:NADP+ oxidoreductase, EC 1.6.4.2, 1.8.1.7
   H(+) + glutathione disulfide(2-) + NADPH <=> NADP(+) + 2 glutathione  (intracellular)
   Genes: Cri9333_4574

5. gamma-L-glutamyl-L-cysteine:glycine ligase (ADP-forming), EC 6.3.2.3
   H(+) + glutathione + ADP + phosphate <=> glycine + ATP + L-gamma-glutamyl-L-cysteinate(1-)  (intracellular)
   Genes: Cri9333_2563

6. R04951, EC 3.4.11.1, 3.4.11.2, 3.4.11.23, 3.4.13.-
   H2O + R-S-Cysteinylglycine <=> S-alkyl-L-cysteine + glycine  (intracellular)
   Genes: Cri9333_1434 or Cri9333_4109

7. L-cysteinylglycine dipeptidase, EC 3.4.11.1, 3.4.11.2, 3.4.11.23, 3.4.13.-, 3.4.13.18, 3.4.13.3
   H2O + L-cysteinylglycine <=> glycine + L-cysteine zwitterion  (intracellular)
   Genes: Cri9333_1434 or Cri9333_4109

8. glutathione gamma-glutamylaminopeptidase, EC 2.3.2.2, 3.4.11.4, 3.4.19.13
   H2O + glutathione <=> L-cysteinylglycine + L-glutamate  (intracellular)
   Genes: Cri9333_0140 or Cri9333_0240 or Cri9333_0980

9. glutathione:L-amino-acid 5-glutamyltransferase, EC 2.3.2.2
   H(+) + an L-amino acid + glutathione <=> 5-L-glutamyl amino acid + L-cysteinylglycine  (intracellular)
   Genes: Cri9333_0140 or Cri9333_0240 or Cri9333_0980

10. (5-Glutamyl)-peptide:amino-acid 5-glutamyltransferase, EC 2.3.2.2
   H2O + R-S-Glutathione <=> H(+) + R-S-Cysteinylglycine + L-glutamate  (intracellular)
   Genes: Cri9333_0140 or Cri9333_0240 or Cri9333_0980

11. 5-oxo-L-proline amidohydrolase (ATP-hydrolysing), EC 3.5.2.9
   2 H2O + ATP + 5-oxo-L-prolinate <=> H(+) + ADP + L-glutamate + phosphate  (intracellular)
   Genes: Cri9333_4615

12. RX:glutathione R-transferase, EC 2.5.1.18
   hexyl group + R-S-Glutathione <=> glutathione + RX  (intracellular)
   Genes: Cri9333_1664 or Cri9333_2040 or Cri9333_2167 or Cri9333_2503 or Cri9333_2650 or Cri9333_3141 or Cri9333_3894 or Cri9333_3962

13. S-adenosylmethioninamine:spermidine 3-aminopropyltransferase, EC 2.5.1.16, 2.5.1.22
   H(+) + 5'-S-methyl-5'-thioadenosine + spermine(4+) <=> spermidine(3+) + S-adenosylmethioninaminium  (intracellular)
   Genes: Cri9333_4306

14. S-adenosylmethioninamine:putrescine 3-aminopropyltransferase, EC 2.5.1.16
   H(+) + spermidine(3+) + 5'-S-methyl-5'-thioadenosine <=> putrescine + S-adenosylmethioninaminium  (intracellular)
   Genes: Cri9333_4306

15. S-adenosylmethioninamine:cadaverine 3-aminopropyltransferase, EC 2.5.1.16
   H(+) + 5'-S-methyl-5'-thioadenosine + aminopropylcadaverine <=> S-adenosylmethioninaminium + cadaverine  (intracellular)
   Genes: Cri9333_4306